Limonene and pinene degradation in Bordetella parapertussis (strain 12822 / ATCC BAA-587 / NCTC 13253)
Subsystem of Path2Models BMID000000141341, a genome-scale metabolic model of Bordetella parapertussis (strain 12822 / ATCC BAA-587 / NCTC 13253). It holds 4 reactions and 11 genes.
The model assigns no subsystems; reactions are grouped by the KEGG pathway of their KEGG reaction, so a group may be only a fragment of its pathway. Arrows are two-way because the pipeline did not curate directions.

1. Aldehyde:NAD+ oxidoreductase, EC 1.2.1.3
   H2O + perillyl aldehyde + NAD(+) ⇌ 2 H(+) + NADH(2-) + perillate  (intracellular)
   Genes: BPP0670 or BPP1323 or BPP2166 or BPP4173 or BPP4379

2. trans-2-Methyl-5-isopropylhexa-2,5-dienoyl-CoA hydro-lyase, EC 4.2.1.17
   3-Hydroxy-2,6-dimethyl-5-methylene-heptanoyl-CoA ⇌ trans-2-Methyl-5-isopropylhexa-2,5-dienoyl-CoA + H2O  (intracellular)
   Genes: BPP0914 or BPP2343 or BPP3647 or BPP4119 or BPP4144

3. cis-2-Methyl-5-isopropylhexa-2,5-dienoyl-CoA hydro-lyase, EC 4.2.1.17
   3-Hydroxy-2,6-dimethyl-5-methylene-heptanoyl-CoA ⇌ cis-2-Methyl-5-isopropylhexa-2,5-dienoyl-CoA + H2O  (intracellular)
   Genes: BPP0914 or BPP2343 or BPP3647 or BPP4119 or BPP4144

4. 2-hydroxy-4-isopropenylcyclohexane-1-carboxyl-CoA hydro-lyase, EC 4.2.1.-
   H2O + Perillyl-CoA ⇌ 2-Hydroxy-4-isopropenylcyclohexane-1-carboxyl-CoA  (intracellular)
   Genes: BPP2728